AGORA2 Leuconostoc gelidum JB7: Valine, leucine, and isoleucine metabolism
Organism: Leuconostoc gelidum JB7
13 reactions and 7 genes.
Reactions are grouped by the subsystem they have in other AGORA2 strains.

1. pyruvatethiamin diphosphate acetaldehydetransferase, EC 2.2.1.6
   H+ + Pyruvate + Thiamine diphosphate → CO2 + Hydroxy ethyl Thiamin diphosphate  (cytoplasm)
   Genes: 1229756.3.peg.528

2. Isoleucine Transaminase, EC 2.6.1.42
   2-Oxoglutarate + L-isoleucine ⇌ 3-methyl-2-oxopentanoate + L-glutamate  (cytoplasm)
   Genes: 1229756.3.843_18.peg

3. 2-oxoisovalerate dehydrogenase (acylating; 3-methyl-2-oxopentanoate), EC 1.2.1.25
   3-methyl-2-oxopentanoate + CoA + NAD+ → 2-methylbutanoyl-CoA(4-) + CO2 + NADH  (cytoplasm)

4. Leucine Transaminase, EC 2.6.1.42, 2.6.1.6, 2.6.1.67
   2-Oxoglutarate + L-leucine ⇌ 4-methyl-2-oxopentanoate + L-glutamate  (cytoplasm)
   Genes: 1229756.3.843_18.peg

5. 2-oxoisovalerate dehydrogenase (acylating; 4-methyl-2-oxopentaoate), EC 1.2.1.25
   4-methyl-2-oxopentanoate + CoA + NAD+ ⇌ CO2 + Isovaleryl-CoA + NADH  (cytoplasm)

6. Valine Transaminase, EC 2.6.1.42, 2.6.1.6
   2-Oxoglutarate + L-valine ⇌ 3-methyl-2-oxobutanoate + L-glutamate  (cytoplasm)
   Genes: 1229756.3.843_18.peg

7. 3-methyl-2-oxobutanoate synthase, EC 2.3.3.13, 4.1.3.12
   3-Carboxy-3-hydroxy-4-methylpentanoate + CoA + H+ ⇌ 3-methyl-2-oxobutanoate + Acetyl-CoA + H2O  (cytoplasm)
   Genes: 1229756.3.254.peg

8. (2R,3S)-3-methylmalate:NAD+ oxidoreductase
   D-erythro-3-Methylmalate + NAD+ → 2-Oxobutanoate + CO2 + NADH  (cytoplasm)
   Genes: 1229756.3.255.peg

9. 3-isopropylmalate dehydrogenase (EC 1.1.1.85)
   3-Carboxy-2-hydroxy-4-methylpentanoate + NAD+ ⇌ 3-Carboxy-4-methyl-2-oxopentanoate + H+ + NADH  (cytoplasm)
   Genes: 1229756.3.255.peg

10. 2-Oxo-4-methyl-3-carboxypentanoate decarboxylation, EC 1.1.1.85
   3-Carboxy-4-methyl-2-oxopentanoate + H+ → 4-methyl-2-oxopentanoate + CO2  (cytoplasm)

11. 3-isopropylmalate dehydratase, EC 4.2.1.33
   3-Carboxy-2-hydroxy-4-methylpentanoate ⇌ 2-Isopropylmaleate + H2O  (cytoplasm)
   Genes: 1229756.3.256_15.peg or 1229756.3.257_16.peg

12. 2-isopropylmalate hydratase, EC 4.2.1.33
   2-Isopropylmaleate + H2O ⇌ 3-Carboxy-3-hydroxy-4-methylpentanoate  (cytoplasm)
   Genes: 1229756.3.256_15.peg or 1229756.3.257_16.peg

13. 2-Methylacetyl-CoA thiolase, EC 2.3.1.16
   2-methylacetoacetyl-CoA(4-) + CoA → Acetyl-CoA + Propanoyl-CoA  (cytoplasm)
   Genes: g.25724.CDS.677